C_symbiosum (DriesClose/Validation-PaRMMoSaHN): GDP-mannose biosynthesis
Organism: an organism or community that the file does not name
5 reactions and 2 genes.

- D-glucose-6-phosphate ⇌ D-fructose-6-phosphate in the cytosol. D-glucose-6-phosphate aldose-ketose-isomerase (EC 5.3.1.9), encoded by NOEMGP_13320. KEGG R00771; MetaNetX MNXR106678.
- beta-D-Glucose 6-phosphate ⇌ D-fructose-6-phosphate in the cytosol. beta-D-Glucose 6-phosphate ketol-isomerase (EC 5.3.1.9), encoded by NOEMGP_13320.
- D-mannose-6-phosphate ⇌ D-Mannose1-phosphate in the cytosol. D-Mannose 6-phosphate 1,6-phosphomutase (EC 5.4.2.8, 2.7.5.7), encoded by NOEMGP_11010. KEGG R01818; MetaNetX MNXR101729.
- D-glucose-6-phosphate ⇌ beta-D-Glucose 6-phosphate in the cytosol. alpha-D-Glucose 6-phosphate ketol-isomerase (EC 5.3.1.9), encoded by NOEMGP_13320.
- 6-O-phosphonato-alpha-D-glucopyranose ⇌ 6-O-phosphonato-beta-D-fructofuranose in the cytosol. alpha-D-Glucose 6-phosphate ketol-isomerase (EC 5.3.1.9), encoded by NOEMGP_13320.